One subsystem of 364 (emmaatlls/git_repository_emma), a genome-scale metabolic model of an organism or community that the file does not name: 7 reactions and 11 genes.
The model file names no subsystems; reactions are grouped by the subsystem or pathway that their identifiers have in BiGG, VMH, KEGG or MetaCyc, so a group may be only a fragment of its pathway.

1. Methylglyoxal synthase, EC 4.2.3.3
   Dihydroxyacetone phosphate -> Methylglyoxal + Phosphate  (cytosol)
   Genes: POLKBP_03531 (can also be spontaneous)

2. Aldose reductase (methylglyoxal), EC 1.1.1.-
   H+ + Methylglyoxal + NADPH -> Acetol cytosol + NADP+  (cytosol)
   Genes: POLKBP_00325 or POLKBP_00460 or POLKBP_01751 or POLKBP_03279 or POLKBP_03284

3. Glyoxalase III, EC 4.2.1.130
   H2O + Methylglyoxal -> H+ + D-Lactate  (cytosol)
   Genes: POLKBP_01715

4. D-Lactaldehyde:NAD+ 1-oxidoreductase, EC 1.1.1.78, 1.1.1.79
   H+ + Methylglyoxal + NADH -> D-Lactaldehyde + NAD+  (cytosol)
   Genes: POLKBP_00460

5. Lacaldehyde reductase (R-propane-1,2-diol forming), EC 1.1.1.77
   H+ + D-Lactaldehyde + NADH <-> (R)-Propane-1,2-diol + NAD+  (cytosol)
   Genes: POLKBP_00460

6. Lactoylglutathione lyase, EC 4.4.1.5
   Reduced glutathione + Methylglyoxal -> (R)-S-Lactoylglutathione  (cytosol)
   Genes: POLKBP_02351 or POLKBP_02913

7. Hydroxyacylglutathione hydrolase, EC 3.1.2.6
   H2O + (R)-S-Lactoylglutathione -> Reduced glutathione + H+ + D-Lactate  (cytosol)
   Genes: POLKBP_00515 or POLKBP_02655

Subsystem: Methylglyoxal Metabolism